MAG4 (Sahak212/metabolic_models): flavin biosynthesis I (bacteria and plants)
Organism: an organism or community that the file does not name
10 reactions and 5 genes.

- 3 H2O + GTP => PPi + 3 H+ + Formate + 2,5-Diamino-6-(5'-phosphoribosylamino)-4-pyrimidineone in the cytosol. GTP 7,8-8,9-dihydrolase (diphosphate-forming) (EC 3.5.4.25), encoded by contig_4_36237_35056.
- H2O + H+ + 2,5-Diamino-6-(5'-phosphoribosylamino)-4-pyrimidineone => NH3 + 5-Amino-6--5-phosphoribosylaminouracil in the cytosol. 2,5-Diamino-6-hydroxy-4-(5-phosphoribosylamino)-pyrimidine 2-aminohydrolase (EC 3.5.4.26), encoded by contig_4_38114_37032.
- NADP + 5-Amino-6--5-phosphoribitylaminouracil <=> H+ + NADPH + 5-Amino-6--5-phosphoribosylaminouracil in the cytosol. 5-amino-6-(5-phosphoribitylamino)uracil:NADP+ 1'-oxidoreductase (EC 1.1.1.193), encoded by contig_4_38114_37032.
- D-Ribulose5-phosphate => H+ + Formate + 3-4-dihydroxy-2-butanone4-phosphate in the cytosol. D-ribulose 5-phosphate formate-lyase (L-3,4-dihydroxybutan-2-one 4-phosphate-forming) (EC 4.1.99.12), encoded by contig_4_36237_35056.
- 4--1-D-Ribitylamino-5-aminouracil + 3-4-dihydroxy-2-butanone4-phosphate <=> 2 H2O + Phosphate + H+ + 6-7-Dimethyl-8--1-D-ribityllumazine in the cytosol. 5-amino-6-(D-ribitylamino)uracil butanedionetransferase (EC 2.5.1.78), encoded by contig_4_34956_34498.
- H+ + 2 6-7-Dimethyl-8--1-D-ribityllumazine => Riboflavin + 4--1-D-Ribitylamino-5-aminouracil in the cytosol. 6,7-Dimethyl-8-(1-D-ribityl)lumazine:6,7-dimethyl-8-(1-D-ribityl)lumazine 2,3-butanediyltransferase (EC 2.5.1.9), encoded by contig_4_37010_36363.
- Riboflavin + ATP => H+ + ADP + FMN in the cytosol. ATP:riboflavin 5'-phosphotransferase (EC 2.7.1.26), encoded by contig_2_563736_564668.
- ATP + FMN <=> PPi + FAD in the cytosol. ATP:FMN adenylyltransferase (EC 2.7.7.2), encoded by contig_2_563736_564668.
- H2O + H+ + 2,5-diamino-6-ribitylamino-4(3H)-pyrimidinone 5'-phosphate => NH3 + 5-Amino-6--5-phosphoribitylaminouracil in the cytosol. 2,5-diamino-6-ribitylamino-4(3H)-pyrimidinone 5'-phosphate deaminase (EC 3.5.4.26), encoded by contig_4_38114_37032.
- H2O + 5-Amino-6--5-phosphoribitylaminouracil => Phosphate + 4--1-D-Ribitylamino-5-aminouracil in the cytosol. pyrimidine phosphatase (EC 3.1.3.104), no gene assigned.